AGORA2 Mycobacterium abscessus 4S 0116 R: Glycerophospholipid metabolism (part 1 of 2)
Organism: Mycobacterium abscessus 4S 0116 R
144 reactions and 27 genes.
Reactions are grouped by the subsystem they have in other AGORA2 strains.

- 1-acyl-sn-glycerol 3-phosphate(2-) + Dodecanoyl-ACP (n-C12:0ACP) → acyl carrier protein + 1,2-didodecanoyl-sn-glycerol 3-phosphate in the cytoplasm. 1-tetradecanoyl-sn-glycerol 3-phosphate O-acyltransferase (n-C12:0) (EC 2.3.1.51), encoded by HJ96_RS08110 or HJ96_RS13500 or HJ96_RS22745 or HJ96_RS12480 or HJ96_RS22750.
- 2-methylbutanoyl-CoA(4-) + acyl carrier protein ⇌ 2-methylbutanoyl-ACP,2-methylbutyryl-ACP + CoA in the cytoplasm. 2-methylbutanoyl-CoA[acyl-carrier-protein] transferase (EC 2.3.1.180), encoded by HJ96_RS22020 or HJ96_RS13145 or HJ96_RS14015 or HJ96_RS22025 or HJ96_RS12705 or HJ96_RS09200 or HJ96_RS13265.
- 14-methyl-hexa-decanoyl-ACP + CoA ⇌ acyl carrier protein + fa12coa,Anteiso-C17:0 CoA Anteisoheptadecanoyl-CoA in the cytoplasm. 14-methyl-hexa-decanoyl-ACP[acyl-carrier-protein] transferase (EC 2.3.1.180), encoded by HJ96_RS22020 or HJ96_RS13145 or HJ96_RS14015 or HJ96_RS22025 or HJ96_RS12705 or HJ96_RS13265 or HJ96_RS09200.
- 12-methyl-tetra-decanoyl-ACP + CoA ⇌ acyl carrier protein + fa4coa,Anteiso-C15:0 CoA Anteisopentadecanoyl-CoA in the cytoplasm. 12-methyl-tetra-decanoyl-ACP[acyl-carrier-protein] transferase (EC 2.3.1.180), encoded by HJ96_RS13265 or HJ96_RS09200 or HJ96_RS12705 or HJ96_RS14015 or HJ96_RS22025 or HJ96_RS22020 or HJ96_RS13145.
- acyl carrier protein + isobutyryl-CoA(4-) ⇌ 2-methylpropionyl-ACP,isobutyryl-ACP + CoA in the cytoplasm. 2-methylpropionyl-CoA[acyl-carrier-protein] transferase (EC 2.3.1.180), encoded by HJ96_RS09200 or HJ96_RS13265 or HJ96_RS12705 or HJ96_RS14015 or HJ96_RS22025 or HJ96_RS22020 or HJ96_RS13145.
- 14-methyl-pentadecanoyl-ACP + CoA ⇌ acyl carrier protein + fa6coa,Iso-C16:0 CoA Isohexadecanoyl-CoA in the cytoplasm. 14-methyl-pentadecanoyl-ACP[acyl-carrier-protein] transferase (EC 2.3.1.180), encoded by HJ96_RS14015 or HJ96_RS22025 or HJ96_RS22020 or HJ96_RS13145 or HJ96_RS13265 or HJ96_RS09200 or HJ96_RS12705.
- 15-methyl-hexa-decanoyl-ACP + CoA ⇌ acyl carrier protein + fa11coa, Iso-C17:0 CoA Isoheptadecanoyl-CoA in the cytoplasm. 15-methyl-hexa-decanoyl-ACP[acyl-carrier-protein] transferase (EC 2.3.1.180), encoded by HJ96_RS09200 or HJ96_RS13265 or HJ96_RS12705 or HJ96_RS22025 or HJ96_RS14015 or HJ96_RS13145 or HJ96_RS22020.
- 13-methyl-tetra-decanoyl-ACP + CoA ⇌ acyl carrier protein + fa3coa,Iso-C15:0 CoA Isopentadecanoyl-CoA in the cytoplasm. 13-methyl-tetra-decanoyl-ACP[acyl-carrier-protein] transferase (EC 2.3.1.180), encoded by HJ96_RS22020 or HJ96_RS13145 or HJ96_RS14015 or HJ96_RS22025 or HJ96_RS12705 or HJ96_RS13265 or HJ96_RS09200.
- 12-methyl-tridecanoyl-ACP + CoA ⇌ acyl carrier protein + fa1coa,Iso-C14:0 CoA Isotetradecanoyl-CoA in the cytoplasm. 12-methyl-tridecanoyl-ACP[acyl-carrier-protein] transferase (EC 2.3.1.180), encoded by HJ96_RS22025 or HJ96_RS14015 or HJ96_RS13145 or HJ96_RS22020 or HJ96_RS13265 or HJ96_RS09200 or HJ96_RS12705.
- acyl carrier protein + Isovaleryl-CoA ⇌ 3-methylbutanoyl-ACP,isovaleryl-ACP + CoA in the cytoplasm. 3-methylbutanoyl-CoA[acyl-carrier-protein] transferase (EC 2.3.1.180), encoded by HJ96_RS12705 or HJ96_RS09200 or HJ96_RS13265 or HJ96_RS13145 or HJ96_RS22020 or HJ96_RS22025 or HJ96_RS14015.
- CoA + Palmitoyl-ACP (n-C16:0ACP) ⇌ acyl carrier protein + Palmitoyl-CoA (n-C16:0CoA) in the cytoplasm. hexadecanoyl-ACP[acyl-carrier-protein] transferase (EC 2.3.1.180), encoded by HJ96_RS09200 or HJ96_RS13265 or HJ96_RS12705 or HJ96_RS14015 or HJ96_RS22025 or HJ96_RS22020 or HJ96_RS13145.
- CoA + Octadecanoyl-ACP (n-C18:0ACP) ⇌ acyl carrier protein + Stearoyl-CoA (n-C18:0CoA) in the cytoplasm. stearyl-ACP[acyl-carrier-protein] transferase (EC 2.3.1.180), encoded by HJ96_RS22020 or HJ96_RS13145 or HJ96_RS14015 or HJ96_RS22025 or HJ96_RS12705 or HJ96_RS09200 or HJ96_RS13265.
- CoA + Myristoyl-ACP (n-C14:0ACP) ⇌ acyl carrier protein + Tetradecanoyl-CoA (n-C14:0CoA) in the cytoplasm. tetradecanoyl-ACP[acyl-carrier-protein] transferase (EC 2.3.1.180), encoded by HJ96_RS09200 or HJ96_RS13265 or HJ96_RS12705 or HJ96_RS14015 or HJ96_RS22025 or HJ96_RS22020 or HJ96_RS13145.
- 1-tetradecanoyl-sn-glycerol 3-phosphate + Tetradecanoyl-CoA (n-C14:0CoA) → CoA + 1,2-ditetradecanoyl-sn-glycerol 3-phosphate in the cytoplasm. myristoyl-1-acylglycerol-3-phosphate O-acyltransferase (EC 2.3.1.51), encoded by HJ96_RS22745 or HJ96_RS12480 or HJ96_RS22750 or HJ96_RS08110 or HJ96_RS13500.
- CTP + H+ + 1,2-ditetradecanoyl-sn-glycerol 3-phosphate → CDP-1,2-ditetradecanoylglycerol + Diphosphate in the cytoplasm. CDP-diacylglycerol synthetase (n-C14:0) (EC 2.7.7.41), encoded by HJ96_RS09025.
- CDP-1,2-ditetradecanoylglycerol + Glycerol 3-phosphate → CMP + H+ + Phosphatidylglycerophosphate (ditetradecanoyl, n-C14:0) in the cytoplasm. Phosphatidylglycerol synthase (n-C14:0) (EC 2.7.8.5), encoded by HJ96_RS10380 or HJ96_RS21355 or HJ96_RS09575.
- CDP-1,2-ditetradecanoylglycerol + L-serine → CMP + H+ + phosphatidylserine (ditetradecanoyl, n-C14:0) in the cytoplasm. Phosphatidylserine syntase (n-C14:0) (EC 2.7.8.8), encoded by HJ96_RS19350.
- H+ + phosphatidylserine (ditetradecanoyl, n-C14:0) → CO2 + phosphatidylethanolamine (ditetradecanoyl, n-C14:0) in the cytoplasm. Phosphatidylserine decarboxylase (n-C14:0) (EC 4.1.1.65), encoded by HJ96_RS19345.
- 1-octadecanoyl-sn-glycerol 3-phosphate + Stearoyl-CoA (n-C18:0CoA) → CoA + 1,2-dioctadecanoyl-sn-glycerol 3-phosphate in the cytoplasm. stearoyl-1-acylglycerol-3-phosphate O-acyltransferase (EC 2.3.1.51), encoded by HJ96_RS13500 or HJ96_RS08110 or HJ96_RS22750 or HJ96_RS22745 or HJ96_RS12480.
- CTP + H+ + 1,2-dioctadecanoyl-sn-glycerol 3-phosphate → CDP-1,2-dioctadecanoylglycerol + Diphosphate in the cytoplasm. CDP-diacylglycerol synthetase (n-C18:0) (EC 2.7.7.41), encoded by HJ96_RS09025.
- CDP-1,2-dioctadecanoylglycerol + Glycerol 3-phosphate → CMP + H+ + Phosphatidylglycerophosphate (dioctadecanoyl, n-C18:0) in the cytoplasm. Phosphatidylglycerol synthase (n-C18:0) (EC 2.7.8.5), encoded by HJ96_RS09575 or HJ96_RS21355 or HJ96_RS10380.
- H2O + Phosphatidylglycerophosphate (dioctadecanoyl, n-C18:0) → Phosphatidylglycerol (dioctadecanoyl, n-C18:0) + phosphate in the cytoplasm. phosphatidylglycerol phosphate phosphatase (n-C18:0) (EC 3.1.3.27), no gene assigned.
- 2 Phosphatidylglycerol (dioctadecanoyl, n-C18:0) ⇌ cardiolipin (tetraoctadecanoyl, n-C18:0) + Glycerol in the cytoplasm. stearoyl-cardiolipin synthase (EC 2.7.8.-), no gene assigned.
- 2 Phosphatidylglycerol (14-methyl-hexadecanoyl, anteiso-C17) ⇌ cardiolipin (14-methyl-hexadecanoyl, anteiso-C17) + Glycerol in the cytoplasm. anteisoheptadecanoyl-cardiolipin synthase (EC 2.7.8.-), no gene assigned.
- 2 Phosphatidylglycerol (15-methyl-hexadecanoyl, iso-C17) ⇌ cardiolipin (15-methyl-hexadecanoyl, iso-C17) + Glycerol in the cytoplasm. isoheptadecanoyl-cardiolipin synthase (EC 2.7.8.-), no gene assigned.
- ATP + Glycerol → ADP + Glycerol 3-phosphate + H+ in the cytoplasm. Glycerol Kinase (EC 2.7.1.30), encoded by HJ96_RS20450.
- fa12coa,Anteiso-C17:0 CoA Anteisoheptadecanoyl-CoA + Glycerol 3-phosphate → 1-anteisoheptadecanoyl-sn-glycerol 3-phosphate (14-methyl-hexadecanoyl, anteiso-C17) + CoA in the cytoplasm. anteisoheptadecanoyl-glycerol-3-phosphate O-acyltransferase (EC 2.3.1.15), no gene assigned.
- 1-anteisoheptadecanoyl-sn-glycerol 3-phosphate (14-methyl-hexadecanoyl, anteiso-C17) + fa12coa,Anteiso-C17:0 CoA Anteisoheptadecanoyl-CoA → CoA + 1,2-dianteisoheptadecanoyl-sn-glycerol 3-phosphate (14-methyl-hexadecanoyl, anteiso-C17) in the cytoplasm. anteisoheptadecanoyl-1-acylglycerol-3-phosphate O-acyltransferase (EC 2.3.1.51), encoded by HJ96_RS08110 or HJ96_RS13500 or HJ96_RS22750 or HJ96_RS22745 or HJ96_RS12480.
- CTP + H+ + 1,2-dianteisoheptadecanoyl-sn-glycerol 3-phosphate (14-methyl-hexadecanoyl, anteiso-C17) → CDP-1,2-dianteisoheptadecanoylglycerol (14-methyl-hexadecanoyl, anteiso-C17) + Diphosphate in the cytoplasm. anteisoheptadecanoyl-phosphatidate cytidylyltransferase (EC 2.7.7.41), encoded by HJ96_RS09025.
- CDP-1,2-dianteisoheptadecanoylglycerol (14-methyl-hexadecanoyl, anteiso-C17) + Glycerol 3-phosphate → CMP + H+ + Phosphatidylglycerophosphate (14-methyl-hexadecanoyl, anteiso-C17) in the cytoplasm. anteisoheptadecanoyl-CDPdiacylglycerolsn-glycerol-3-phosphate 3-phosphatidyltransferase (EC 2.7.8.5), encoded by HJ96_RS09575 or HJ96_RS21355 or HJ96_RS10380.
- H2O + Phosphatidylglycerophosphate (14-methyl-hexadecanoyl, anteiso-C17) → Phosphatidylglycerol (14-methyl-hexadecanoyl, anteiso-C17) + phosphate in the cytoplasm. anteisoheptadecanoyl-Phosphatidylglycerophosphate phosphohydrolase (EC 3.1.3.27), no gene assigned.
- CDP-1,2-dianteisoheptadecanoylglycerol (14-methyl-hexadecanoyl, anteiso-C17) + L-serine → CMP + H+ + Phosphatidylserine (14-methyl-hexadecanoyl, anteiso-C17) in the cytoplasm. anteisoheptadecanoyl-CDPdiacylglycerol-serine O-phosphatidyltransferase (EC 2.7.8.8), encoded by HJ96_RS19350.
- H+ + Phosphatidylserine (14-methyl-hexadecanoyl, anteiso-C17) → CO2 + Phosphatidylethanolamine (14-methyl-hexadecanoyl, anteiso-C17) in the cytoplasm. anteisoheptadecanoyl-phosphatidylserine decarboxylase (EC 4.1.1.65), encoded by HJ96_RS19345.
- H2O + 1,2-dianteisoheptadecanoyl-sn-glycerol 3-phosphate (14-methyl-hexadecanoyl, anteiso-C17) → 1,2-Dianteisoheptadecanoyl-sn-glycerol + phosphate in the cytoplasm. anteisoheptadecanoyl-phosphatidic acid phosphatase (EC 3.1.3.4), no gene assigned.
- 1,2-Dianteisoheptadecanoyl-sn-glycerol + UDPglucose ⇌ H+ + Monoglucosyl-1,2 dianteisoheptadecanoylglycerol + UDP in the cytoplasm. anteisoheptadecanoyl-UDP-glucosyltransferase (monoglucosyl), no gene assigned.
- Monoglucosyl-1,2 dianteisoheptadecanoylglycerol + UDPglucose ⇌ Diglucosyl-1,2 dianteisoheptadecanoylglycerol + H+ + UDP in the cytoplasm. anteisoheptadecanoyl-UDP-glucosyltransferase (diglucosyl), no gene assigned.
- Glycerol 3-phosphate + fa11coa, Iso-C17:0 CoA Isoheptadecanoyl-CoA → 1-isoheptadecanoyl-sn-glycerol 3-phosphate (15-methyl-hexadecanoyl, iso-C17) + CoA in the cytoplasm. isoheptadecanoyl-glycerol-3-phosphate O-acyltransferase (EC 2.3.1.15), no gene assigned.
- 1-isoheptadecanoyl-sn-glycerol 3-phosphate (15-methyl-hexadecanoyl, iso-C17) + fa11coa, Iso-C17:0 CoA Isoheptadecanoyl-CoA → CoA + 1,2-diisoheptadecanoyl-sn-glycerol 3-phosphate (15-methyl-hexadecanoyl, iso-C17) in the cytoplasm. isoheptadecanoyl-1-acylglycerol-3-phosphate O-acyltransferase (EC 2.3.1.51), encoded by HJ96_RS22750 or HJ96_RS12480 or HJ96_RS22745 or HJ96_RS08110 or HJ96_RS13500.
- CTP + H+ + 1,2-diisoheptadecanoyl-sn-glycerol 3-phosphate (15-methyl-hexadecanoyl, iso-C17) → CDP-1,2-diisoheptadecanoylglycerol (15-methyl-hexadecanoyl, iso-C17) + Diphosphate in the cytoplasm. isoheptadecanoyl-phosphatidate cytidylyltransferase (EC 2.7.7.41), encoded by HJ96_RS09025.
- CDP-1,2-diisoheptadecanoylglycerol (15-methyl-hexadecanoyl, iso-C17) + Glycerol 3-phosphate → CMP + H+ + Phosphatidylglycerophosphate (15-methyl-hexadecanoyl, iso-C17) in the cytoplasm. isoheptadecanoyl-CDPdiacylglycerolsn-glycerol-3-phosphate 3-phosphatidyltransferase (EC 2.7.8.5), encoded by HJ96_RS09575 or HJ96_RS10380 or HJ96_RS21355.
- H2O + Phosphatidylglycerophosphate (15-methyl-hexadecanoyl, iso-C17) → Phosphatidylglycerol (15-methyl-hexadecanoyl, iso-C17) + phosphate in the cytoplasm. isoheptadecanoyl-Phosphatidylglycerophosphate phosphohydrolase (EC 3.1.3.27), no gene assigned.
- CDP-1,2-diisoheptadecanoylglycerol (15-methyl-hexadecanoyl, iso-C17) + L-serine → CMP + H+ + Phosphatidylserine (15-methyl-hexadecanoyl, iso-C17) in the cytoplasm. isoheptadecanoyl-CDPdiacylglycerol-serine O-phosphatidyltransferase (EC 2.7.8.8), encoded by HJ96_RS19350.
- H+ + Phosphatidylserine (15-methyl-hexadecanoyl, iso-C17) → CO2 + Phosphatidylethanolamine (15-methyl-hexadecanoyl, iso-C17) in the cytoplasm. isoheptadecanoyl-phosphatidylserine decarboxylase (EC 4.1.1.65), encoded by HJ96_RS19345.
- H2O + 1,2-diisoheptadecanoyl-sn-glycerol 3-phosphate (15-methyl-hexadecanoyl, iso-C17) → 1,2-Diisoheptadecanoyl-sn-glycerol + phosphate in the cytoplasm. isoheptadecanoyl-phosphatidic acid phosphatase (EC 3.1.3.4), no gene assigned.
- CTP + Glycerol 3-phosphate + H+ → CDPglycerol + Diphosphate in the cytoplasm. glycerol-3-phosphate cytidylyltransferase (EC 2.7.7.39), no gene assigned.
- Glycerol 3-phosphate + NAD+ ⇌ Dihydroxyacetone phosphate + H+ + NADH in the cytoplasm. Glycerol-3-Phosphate Dehydrogenase (NAD) (EC 1.1.1.94), encoded by HJ96_RS08460 or HJ96_RS05125.
- Dihydroxyacetone phosphate + H2O → glycerone + phosphate in the cytoplasm. Alkaline Phosphatase (EC 3.1.3.1), encoded by HJ96_RS22355.
- Glycerol 3-phosphate + NADP+ → Dihydroxyacetone phosphate + H+ + NADPH in the cytoplasm. glycerol-3-phosphate dehydrogenase (NADP) (EC 1.1.1.94), encoded by HJ96_RS08460 or HJ96_RS05125.
- CDP-1,2-didodecanoylglycerol + Glycerol 3-phosphate → CMP + H+ + Phosphatidylglycerophosphate (didodecanoyl, n-C12:0) in the cytoplasm. Phosphatidylglycerol synthase (n-C12:0) (EC 2.7.8.5), encoded by HJ96_RS09575 or HJ96_RS21355 or HJ96_RS10380.
- CDP-1,2-ditetradec-7-enoylglycerol + Glycerol 3-phosphate → CMP + H+ + Phosphatidylglycerophosphate (ditetradec-7-enoyl, n-C14:1) in the cytoplasm. Phosphatidylglycerol synthase (n-C14:1) (EC 2.7.8.5), encoded by HJ96_RS09575 or HJ96_RS10380 or HJ96_RS21355.
- CDP-1,2-dihexadecanoylglycerol + Glycerol 3-phosphate → CMP + H+ + Phosphatidylglycerophosphate (dihexadecanoyl, n-C16:0) in the cytoplasm. Phosphatidylglycerol synthase (n-C16:0) (EC 2.7.8.5), encoded by HJ96_RS09575 or HJ96_RS21355 or HJ96_RS10380.
- CDP-1,2-dihexadec-9-enoylglycerol + Glycerol 3-phosphate → CMP + H+ + Phosphatidylglycerophosphate (dihexadec-9-enoyl, n-C16:1) in the cytoplasm. Phosphatidylglycerol synthase (n-C16:1) (EC 2.7.8.5), encoded by HJ96_RS10380 or HJ96_RS21355 or HJ96_RS09575.
- CDP-1,2-dioctadec-11-enoylglycerol + Glycerol 3-phosphate → CMP + H+ + Phosphatidylglycerophosphate (dioctadec-11-enoyl, n-C18:1) in the cytoplasm. Phosphatidylglycerol synthase (n-C18:1) (EC 2.7.8.5), encoded by HJ96_RS10380 or HJ96_RS21355 or HJ96_RS09575.
- CDP-1,2-dianteisopentadecanoylglycerol (12-methyl-tetradecanoyl, anteiso-C15) + Glycerol 3-phosphate → CMP + H+ + Phosphatidylglycerophosphate (12-methyl-tetradecanoyl, anteiso-C15) in the cytoplasm. anteisopentadecanoyl-CDPdiacylglycerolsn-glycerol-3-phosphate 3-phosphatidyltransferase (EC 2.7.8.5), encoded by HJ96_RS10380 or HJ96_RS21355 or HJ96_RS09575.
- CDP-1,2-diisotetradecanoylglycerol (12-methyl-tridecanoyl, iso-C14) + Glycerol 3-phosphate → CMP + H+ + Phosphatidylglycerophosphate (12-methyltridecanoyl, iso-C14) in the cytoplasm. isotetradecanoyl-CDPdiacylglycerolsn-glycerol-3-phosphate 3-phosphatidyltransferase (EC 2.7.8.5), encoded by HJ96_RS09575 or HJ96_RS21355 or HJ96_RS10380.
- CDP-1,2-diisopentadecanoylglycerol (13-methyl-tetradecanoyl, iso-C15) + Glycerol 3-phosphate → CMP + H+ + Phosphatidylglycerophosphate (13-methyltetradecanoyl, iso-C15) in the cytoplasm. isopentadecanoyl-CDPdiacylglycerolsn-glycerol-3-phosphate 3-phosphatidyltransferase (EC 2.7.8.5), encoded by HJ96_RS09575 or HJ96_RS10380 or HJ96_RS21355.
- CDP-1,2-diisohexadecanoylglycerol (14-methyl-pentadecanoyl, iso-C16) + Glycerol 3-phosphate → CMP + H+ + Phosphatidylglycerophosphate (14-methylpentadecanoyl, iso-C16) in the cytoplasm. isohexadecanoyl-CDPdiacylglycerolsn-glycerol-3-phosphate 3-phosphatidyltransferase (EC 2.7.8.5), encoded by HJ96_RS09575 or HJ96_RS21355 or HJ96_RS10380.
- CDP-1,2-dioctadecanoylglycerol + L-serine → CMP + H+ + phosphatidylserine (dioctadecanoyl, n-C18:0) in the cytoplasm. Phosphatidylserine syntase (n-C18:0) (EC 2.7.8.8), encoded by HJ96_RS19350.
- H+ + phosphatidylserine (dioctadecanoyl, n-C18:0) → CO2 + phosphatidylethanolamine (dioctadecanoyl, n-C18:0) in the cytoplasm. Phosphatidylserine decarboxylase (n-C18:0) (EC 4.1.1.65), encoded by HJ96_RS19345.
- 1-hexadecanoyl-sn-glycerol 3-phosphate + Palmitoyl-CoA (n-C16:0CoA) → CoA + 1,2-dihexadecanoyl-sn-glycerol 3-phosphate in the cytoplasm. palmitoyl-1-acylglycerol-3-phosphate O-acyltransferase (EC 2.3.1.51), encoded by HJ96_RS22750 or HJ96_RS22745 or HJ96_RS12480 or HJ96_RS13500 or HJ96_RS08110.
- CTP + H+ + 1,2-dihexadecanoyl-sn-glycerol 3-phosphate → CDP-1,2-dihexadecanoylglycerol + Diphosphate in the cytoplasm. CDP-diacylglycerol synthetase (n-C16:0) (EC 2.7.7.41), encoded by HJ96_RS09025.
- CDP-1,2-dihexadecanoylglycerol + L-serine → CMP + H+ + phosphatidylserine (dihexadecanoyl, n-C16:0) in the cytoplasm. Phosphatidylserine syntase (n-C16:0) (EC 2.7.8.8), encoded by HJ96_RS19350.
- H+ + phosphatidylserine (dihexadecanoyl, n-C16:0) → CO2 + phosphatidylethanolamine (dihexadecanoyl, n-C16:0) in the cytoplasm. Phosphatidylserine decarboxylase (n-C16:0) (EC 4.1.1.65), encoded by HJ96_RS19345.
- 1-isotetradecanoyl-sn-glycerol 3-phosphate (12-methyl-tridecanoyl, iso-C14) + fa1coa,Iso-C14:0 CoA Isotetradecanoyl-CoA → CoA + H+ + 1,2-diisotetradecanoyl-sn-glycerol 3-phosphate (12-methyl-tridecanoyl, iso-C14) in the cytoplasm. isotetradecanoyl-1-acylglycerol-3-phosphate O-acyltransferase (EC 2.3.1.51), encoded by HJ96_RS22750 or HJ96_RS12480 or HJ96_RS22745 or HJ96_RS13500 or HJ96_RS08110.
- CTP + H+ + 1,2-diisotetradecanoyl-sn-glycerol 3-phosphate (12-methyl-tridecanoyl, iso-C14) → CDP-1,2-diisotetradecanoylglycerol (12-methyl-tridecanoyl, iso-C14) + Diphosphate in the cytoplasm. isotetradecanoyl-phosphatidate cytidylyltransferase (EC 2.7.7.41), encoded by HJ96_RS09025.
- CDP-1,2-diisotetradecanoylglycerol (12-methyl-tridecanoyl, iso-C14) + L-serine → CMP + H+ + Phosphatidylserine (12-methyl-tridecanoyl, iso-C14) in the cytoplasm. isotetradecanoyl-CDPdiacylglycerol-serine O-phosphatidyltransferase (EC 2.7.8.8), encoded by HJ96_RS19350.
- H+ + Phosphatidylserine (12-methyl-tridecanoyl, iso-C14) → CO2 + Phosphatidylethanolamine (12-methyl-tridecanoyl, iso-C14) in the cytoplasm. isotetradecanoyl-phosphatidylserine decarboxylase (EC 4.1.1.65), encoded by HJ96_RS19345.
- 1-isopentadecanoyl-sn-glycerol 3-phosphate (13-methyl-tetradecanoyl, iso-C15) + fa3coa,Iso-C15:0 CoA Isopentadecanoyl-CoA → CoA + H+ + 1,2-diisopentadecanoyl-sn-glycerol 3-phosphate (13-methyl-tetradecanoyl, iso-C15) in the cytoplasm. isopentadecanoyl-1-acylglycerol-3-phosphate O-acyltransferase (EC 2.3.1.51), encoded by HJ96_RS22745 or HJ96_RS12480 or HJ96_RS22750 or HJ96_RS13500 or HJ96_RS08110.
- CTP + H+ + 1,2-diisopentadecanoyl-sn-glycerol 3-phosphate (13-methyl-tetradecanoyl, iso-C15) → CDP-1,2-diisopentadecanoylglycerol (13-methyl-tetradecanoyl, iso-C15) + Diphosphate in the cytoplasm. isopentadecanoyl-phosphatidate cytidylyltransferase (EC 2.7.7.41), encoded by HJ96_RS09025.
- CDP-1,2-diisopentadecanoylglycerol (13-methyl-tetradecanoyl, iso-C15) + L-serine → CMP + H+ + Phosphatidylserine (13-methyl-tetradecanoyl, iso-C15) in the cytoplasm. isopentadecanoyl-CDPdiacylglycerol-serine O-phosphatidyltransferase (EC 2.7.8.8), encoded by HJ96_RS19350.
- H+ + Phosphatidylserine (13-methyl-tetradecanoyl, iso-C15) → CO2 + Phosphatidylethanolamine (13-methyl-tetradecanoyl, iso-C15) in the cytoplasm. isopentadecanoyl-phosphatidylserine decarboxylase (EC 4.1.1.65), encoded by HJ96_RS19345.